# Fatty acid biosynthesis - Bifidobacterium longum DJO10A
KEGG pathway blj00061
Organism: Bifidobacterium longum DJO10A (Prokaryotes > Bacteria > Actinomycetota > Bifidobacterium)
Genes are placed on KEGG's reference pathway by orthology. The organism may not use every step.
Class: Metabolism > Lipid metabolism

[Fatty acid biosynthesis, elongation (module M00083, complete in this genome)]
(1) Acetyl-[acyl-carrier protein] + Malonyl-[acyl-carrier protein] => Acetoacetyl-[acp]. Acetyl-[acyl-carrier protein] + Malonyl-[acyl-carrier protein] <=> Acetoacetyl-[acp] + CO2 + Acyl-carrier protein (R04355, EC 2.3.1.-). Catalysed by fatty acid synthase, bacteria type: fabD (BLD_1633).
(2) Acetoacetyl-[acp] <=> (3R)-3-Hydroxybutanoyl-[acyl-carrier protein]. (3R)-3-Hydroxybutanoyl-[acyl-carrier protein] + NADP+ <=> Acetoacetyl-[acp] + NADPH + H+ (R04533, EC 1.1.1.100, 2.3.1.-). Catalysed by 3-oxoacyl-[acyl-carrier protein] reductase: fabG1 (BLD_1306); fatty acid synthase, bacteria type: fabD.
(3) (3R)-3-Hydroxybutanoyl-[acyl-carrier protein] <=> But-2-enoyl-[acyl-carrier protein]. (3R)-3-Hydroxybutanoyl-[acyl-carrier protein] <=> But-2-enoyl-[acyl-carrier protein] + H2O (R04428, EC 2.3.1.-). Catalysed by fatty acid synthase, bacteria type: fabD.
(4) But-2-enoyl-[acyl-carrier protein] <=> Butyryl-[acp]. Butyryl-[acp] + NAD+ <=> But-2-enoyl-[acyl-carrier protein] + NADH + H+ (R04429, EC 2.3.1.-). Catalysed by fatty acid synthase, bacteria type: fabD.
(5) Butyryl-[acp] + Malonyl-[acyl-carrier protein] => 3-Oxohexanoyl-[acp]. Butyryl-[acp] + Malonyl-[acyl-carrier protein] <=> 3-Oxohexanoyl-[acp] + CO2 + Acyl-carrier protein (R04952, EC 2.3.1.-). Catalysed by fatty acid synthase, bacteria type: fabD.
(6) 3-Oxohexanoyl-[acp] <=> (3R)-3-Hydroxyhexanoyl-[acyl-carrier protein]. (3R)-3-Hydroxyhexanoyl-[acyl-carrier protein] + NADP+ <=> 3-Oxohexanoyl-[acp] + NADPH + H+ (R04953, EC 1.1.1.100, 2.3.1.-). Catalysed by 3-oxoacyl-[acyl-carrier protein] reductase: fabG1; fatty acid synthase, bacteria type: fabD.
(7) (3R)-3-Hydroxyhexanoyl-[acyl-carrier protein] <=> trans-Hex-2-enoyl-[acp]. (3R)-3-Hydroxyhexanoyl-[acyl-carrier protein] <=> trans-Hex-2-enoyl-[acp] + H2O (R04954, EC 2.3.1.-). Catalysed by fatty acid synthase, bacteria type: fabD.
(8) trans-Hex-2-enoyl-[acp] <=> Hexanoyl-[acp]. Hexanoyl-[acp] + NAD+ <=> trans-Hex-2-enoyl-[acp] + NADH + H+ (R04955, EC 2.3.1.-). Catalysed by fatty acid synthase, bacteria type: fabD.
(9) Hexanoyl-[acp] + Malonyl-[acyl-carrier protein] => 3-Oxooctanoyl-[acp]. Hexanoyl-[acp] + Malonyl-[acyl-carrier protein] <=> 3-Oxooctanoyl-[acp] + CO2 + Acyl-carrier protein (R04957, EC 2.3.1.-). Catalysed by fatty acid synthase, bacteria type: fabD.
(10) 3-Oxooctanoyl-[acp] <=> (3R)-3-Hydroxyoctanoyl-[acyl-carrier protein]. (3R)-3-Hydroxyoctanoyl-[acyl-carrier protein] + NADP+ <=> 3-Oxooctanoyl-[acp] + NADPH + H+ (R04536, EC 1.1.1.100, 2.3.1.-). Catalysed by 3-oxoacyl-[acyl-carrier protein] reductase: fabG1; fatty acid synthase, bacteria type: fabD.
(11) (3R)-3-Hydroxyoctanoyl-[acyl-carrier protein] <=> trans-Oct-2-enoyl-[acp]. (3R)-3-Hydroxyoctanoyl-[acyl-carrier protein] <=> trans-Oct-2-enoyl-[acp] + H2O (R04537, EC 2.3.1.-). Catalysed by fatty acid synthase, bacteria type: fabD.
(12) trans-Oct-2-enoyl-[acp] <=> Octanoyl-[acp]. Octanoyl-[acp] + NAD+ <=> trans-Oct-2-enoyl-[acp] + NADH + H+ (R04958, EC 2.3.1.-). Catalysed by fatty acid synthase, bacteria type: fabD.
(13) Octanoyl-[acp] + Malonyl-[acyl-carrier protein] => 3-Oxodecanoyl-[acp]. Octanoyl-[acp] + Malonyl-[acyl-carrier protein] <=> 3-Oxodecanoyl-[acp] + CO2 + Acyl-carrier protein (R04960, EC 2.3.1.-). Catalysed by fatty acid synthase, bacteria type: fabD.
(14) 3-Oxodecanoyl-[acp] <=> (3R)-3-Hydroxydecanoyl-[acyl-carrier protein]. (3R)-3-Hydroxydecanoyl-[acyl-carrier protein] + NADP+ <=> 3-Oxodecanoyl-[acp] + NADPH (R04534, EC 1.1.1.100, 2.3.1.-). Catalysed by 3-oxoacyl-[acyl-carrier protein] reductase: fabG1; fatty acid synthase, bacteria type: fabD.
(15) (3R)-3-Hydroxydecanoyl-[acyl-carrier protein] <=> trans-Dec-2-enoyl-[acp]. (3R)-3-Hydroxydecanoyl-[acyl-carrier protein] <=> trans-Dec-2-enoyl-[acp] + H2O (R04535, EC 2.3.1.-). Catalysed by fatty acid synthase, bacteria type: fabD.
(16) trans-Dec-2-enoyl-[acp] <=> Decanoyl-[acp]. Decanoyl-[acp] + NAD+ <=> trans-Dec-2-enoyl-[acp] + NADH + H+ (R04961, EC 2.3.1.-). Catalysed by fatty acid synthase, bacteria type: fabD.
(17) Decanoyl-[acp] + Malonyl-[acyl-carrier protein] => 3-Oxododecanoyl-[acp]. Decanoyl-[acp] + Malonyl-[acyl-carrier protein] <=> 3-Oxododecanoyl-[acp] + CO2 + Acyl-carrier protein (R04963, EC 2.3.1.-). Catalysed by fatty acid synthase, bacteria type: fabD.
(18) 3-Oxododecanoyl-[acp] <=> (3R)-3-Hydroxydodecanoyl-[acyl-carrier protein]. (3R)-3-Hydroxydodecanoyl-[acyl-carrier protein] + NADP+ <=> 3-Oxododecanoyl-[acp] + NADPH + H+ (R04964, EC 1.1.1.100, 2.3.1.-). Catalysed by 3-oxoacyl-[acyl-carrier protein] reductase: fabG1; fatty acid synthase, bacteria type: fabD.
(19) (3R)-3-Hydroxydodecanoyl-[acyl-carrier protein] <=> trans-Dodec-2-enoyl-[acp]. (3R)-3-Hydroxydodecanoyl-[acyl-carrier protein] <=> trans-Dodec-2-enoyl-[acp] + H2O (R04965, EC 2.3.1.-). Catalysed by fatty acid synthase, bacteria type: fabD.
(20) trans-Dodec-2-enoyl-[acp] <=> Dodecanoyl-[acyl-carrier protein]. Dodecanoyl-[acyl-carrier protein] + NAD+ <=> trans-Dodec-2-enoyl-[acp] + NADH + H+ (R04724, EC 2.3.1.-). Catalysed by fatty acid synthase, bacteria type: fabD.
(21) Dodecanoyl-[acyl-carrier protein] + Malonyl-[acyl-carrier protein] => 3-Oxotetradecanoyl-[acp]. Dodecanoyl-[acyl-carrier protein] + Malonyl-[acyl-carrier protein] <=> 3-Oxotetradecanoyl-[acp] + CO2 + Acyl-carrier protein (R04726, EC 2.3.1.-). Catalysed by fatty acid synthase, bacteria type: fabD.
(22) 3-Oxotetradecanoyl-[acp] <=> (3R)-3-Hydroxytetradecanoyl-[acyl-carrier protein]. (3R)-3-Hydroxytetradecanoyl-[acyl-carrier protein] + NADP+ <=> 3-Oxotetradecanoyl-[acp] + NADPH + H+ (R04566, EC 1.1.1.100, 2.3.1.-). Catalysed by 3-oxoacyl-[acyl-carrier protein] reductase: fabG1; fatty acid synthase, bacteria type: fabD.
(23) (3R)-3-Hydroxytetradecanoyl-[acyl-carrier protein] <=> trans-Tetradec-2-enoyl-[acp]. (3R)-3-Hydroxytetradecanoyl-[acyl-carrier protein] <=> trans-Tetradec-2-enoyl-[acp] + H2O (R04568, EC 2.3.1.-). Catalysed by fatty acid synthase, bacteria type: fabD.
(24) trans-Tetradec-2-enoyl-[acp] <=> Tetradecanoyl-[acp]. Tetradecanoyl-[acp] + NAD+ <=> trans-Tetradec-2-enoyl-[acp] + NADH + H+ (R04966, EC 2.3.1.-). Catalysed by fatty acid synthase, bacteria type: fabD.
(25) Tetradecanoyl-[acp] + Malonyl-[acyl-carrier protein] => 3-Oxohexadecanoyl-[acp]. Tetradecanoyl-[acp] + Malonyl-[acyl-carrier protein] <=> 3-Oxohexadecanoyl-[acp] + CO2 + Acyl-carrier protein (R04968, EC 2.3.1.-). Catalysed by fatty acid synthase, bacteria type: fabD.
(26) 3-Oxohexadecanoyl-[acp] <=> (3R)-3-Hydroxypalmitoyl-[acyl-carrier protein]. (3R)-3-Hydroxypalmitoyl-[acyl-carrier protein] + NADP+ <=> 3-Oxohexadecanoyl-[acp] + NADPH + H+ (R04543, EC 1.1.1.100, 2.3.1.-). Catalysed by 3-oxoacyl-[acyl-carrier protein] reductase: fabG1; fatty acid synthase, bacteria type: fabD.
(27) (3R)-3-Hydroxypalmitoyl-[acyl-carrier protein] <=> trans-Hexadec-2-enoyl-[acp]. (3R)-3-Hydroxypalmitoyl-[acyl-carrier protein] <=> trans-Hexadec-2-enoyl-[acp] + H2O (R04544, EC 2.3.1.-). Catalysed by fatty acid synthase, bacteria type: fabD.
(28) trans-Hexadec-2-enoyl-[acp] <=> Hexadecanoyl-[acp]. Hexadecanoyl-[acp] + NAD+ <=> trans-Hexadec-2-enoyl-[acp] + NADH + H+ (R04969, EC 2.3.1.-). Catalysed by fatty acid synthase, bacteria type: fabD.

[Fatty acid biosynthesis, initiation (module M00082, partly present)]
(1) Acetyl-CoA <=> Malonyl-CoA. ATP + Acetyl-CoA + HCO3- <=> ADP + Orthophosphate + Malonyl-CoA (R00742, EC 6.4.1.2). Catalysed by acetyl-CoA/propionyl-CoA/long-chain acyl-CoA carboxylase, biotin carboxylase, biotin carboxyl carrier protein: BLD_1631.
(2) Malonyl-CoA => Malonyl-[acyl-carrier protein]. Malonyl-CoA + Acyl-carrier protein <=> CoA + Malonyl-[acyl-carrier protein] (R01626, EC 2.3.1.-). Catalysed by fatty acid synthase, bacteria type: fabD.
(3) From the substrate of step 1: Acetyl-CoA => Acetyl-[acyl-carrier protein]. Acetyl-CoA + Acyl-carrier protein <=> CoA + Acetyl-[acyl-carrier protein] (R01624, EC 2.3.1.-). Catalysed by fatty acid synthase, bacteria type: fabD.
(4) Acetyl-[acyl-carrier protein] + Malonyl-[acyl-carrier protein] => Acetoacetyl-[acp]. Reaction R04355 (fabD), as in step 1 of module M00083.

[Further reactions]
Hexadecanoic acid => Palmitoyl-CoA. ATP + Hexadecanoic acid + CoA <=> AMP + Palmitoyl-CoA + Diphosphate (R01280, EC 6.2.1.3). Catalysed by long-chain-fatty-acid---CoA ligase: caiC (BLD_0401), acsA1 (BLD_0592), acsA2 (BLD_1011), acsA3 (BLD_1925).
3-Oxoacyl-[acyl-carrier protein] <=> (3R)-3-Hydroxyacyl-[acyl-carrier protein]. (3R)-3-Hydroxyacyl-[acyl-carrier protein] + NADP+ <=> 3-Oxoacyl-[acyl-carrier protein] + NADPH + H+ (R02767, EC 1.1.1.100). Catalysed by 3-oxoacyl-[acyl-carrier protein] reductase: fabG1.
Hexadecanoyl-[acp] + Malonyl-[acyl-carrier protein] => 3-Oxostearoyl-[acp]. Hexadecanoyl-[acp] + Malonyl-[acyl-carrier protein] <=> 3-Oxostearoyl-[acp] + Acyl-carrier protein + CO2 (R07762, EC 2.3.1.-). Catalysed by fatty acid synthase, bacteria type: fabD.
3-Oxostearoyl-[acp] <=> (3R)-3-Hydroxyoctadecanoyl-[acyl-carrier protein]. 3-Oxostearoyl-[acp] + NADPH + H+ <=> (3R)-3-Hydroxyoctadecanoyl-[acyl-carrier protein] + NADP+ (R07763, EC 1.1.1.100, 2.3.1.-). Catalysed by 3-oxoacyl-[acyl-carrier protein] reductase: fabG1; fatty acid synthase, bacteria type: fabD.
(3R)-3-Hydroxyoctadecanoyl-[acyl-carrier protein] <=> (2E)-Octadecenoyl-[acp]. (3R)-3-Hydroxyoctadecanoyl-[acyl-carrier protein] <=> (2E)-Octadecenoyl-[acp] + H2O (R07764, EC 2.3.1.-). Catalysed by fatty acid synthase, bacteria type: fabD.
(2E)-Octadecenoyl-[acp] <=> Octadecanoyl-[acyl-carrier protein]. (2E)-Octadecenoyl-[acp] + NADH + H+ <=> Octadecanoyl-[acyl-carrier protein] + NAD+ (R07765, EC 2.3.1.-). Catalysed by fatty acid synthase, bacteria type: fabD.
Hexadecanoyl-[acp] => Palmitoyl-CoA. Hexadecanoyl-[acp] + CoA <=> Palmitoyl-CoA + Acyl-carrier protein (R10700, EC 2.3.1.-). Catalysed by fatty acid synthase, bacteria type: fabD.
Long-chain fatty acid => Long-chain acyl-CoA. ATP + Long-chain fatty acid + CoA <=> AMP + Diphosphate + Long-chain acyl-CoA (R00390, EC 6.2.1.3). Catalysed by long-chain-fatty-acid---CoA ligase: caiC, acsA1, acsA2, acsA3.
Malonyl-CoA + Acetyl-CoA => Long-chain acyl-CoA. Acetyl-CoA + n Malonyl-CoA + n NADPH + n NADH + 2n H+ <=> Long-chain acyl-CoA + n CoA + n CO2 + n NADP+ + n NAD+ + n H2O (R12328, EC 2.3.1.-). Catalysed by fatty acid synthase, bacteria type: fabD.

[Modules complete in this genome]
beta-Oxidation, acyl-CoA synthesis (M00086)
Fatty acid biosynthesis, elongation (M00083)
